BiGGr 562_22307: Glycolysis/Gluconeogenesis
Organism: Escherichia coli (genome 562.22307)
23 reactions and 36 genes.

- 2-phosphonato-D-glycerate(3-) <-> H2O + phosphonatoenolpyruvate in the cytosol. enolase (EC 4.2.1.11), encoded by KLFKNNHE_04617.
- ADP(3-) + hydron + phosphonatoenolpyruvate -> ATP(4-) + pyruvate in the cytosol. pyruvate kinase (EC 2.7.1.40), encoded by KLFKNNHE_01528 or KLFKNNHE_01351.
- ATP(4-) + D-glucopyranose 1-phosphate(2-) + hydron -> ADP alpha-D-glucoside(2-) + diphosphate(3-) in the cytosol. glucose-1-phosphate adenylyltransferase (EC 2.7.7.27), encoded by KLFKNNHE_03867.
- ATP(4-) + H2O + pyruvate -> adenosine 5'-monophosphate(2-) + 2 hydron + phosphonatoenolpyruvate + phosphate in the cytosol. phosphoenolpyruvate synthase (EC 2.7.9.2), encoded by KLFKNNHE_01377.
- glyceraldehyde 3-phosphate(2-) + NAD(1-) + phosphate <-> 3-phosphonato-D-glyceroyl phosphate(4-) + hydron + NADH(2-) in the cytosol. glyceraldehyde-3-phosphate dehydrogenase (EC 1.2.1.12, 1.2.1.59), encoded by KLFKNNHE_01452.
- 3-phosphonato-D-glycerate(3-) + ATP(4-) <-> 3-phosphonato-D-glyceroyl phosphate(4-) + ADP(3-) in the cytosol. phosphoglycerate kinase (EC 2.7.2.3), encoded by KLFKNNHE_04445.
- ATP(4-) + D-glucopyranose -> ADP(3-) + D-glucopyranose 6-phosphate(2-) + hydron in the cytosol. hexokinase (D-glucose:ATP) (EC 2.7.1.1, 2.7.1.2), encoded by KLFKNNHE_04982.
- D-glucopyranose 6-phosphate(2-) <-> beta-D-fructofuranose 6-phosphate(2-) in the cytosol. glucose-6-phosphate isomerase (EC 5.3.1.9), encoded by KLFKNNHE_03207.
- beta-D-fructofuranose 6-phosphate(2-) <-> dihydroxyacetone + glyceraldehyde 3-phosphate(2-) in the cytosol. fructose 6-phosphate aldolase (EC 4.1.2), encoded by KLFKNNHE_01909 or KLFKNNHE_03294.
- beta-D-fructofuranose 1,6-bisphosphate(4-) <-> glycerone phosphate(2-) + glyceraldehyde 3-phosphate(2-) in the cytosol. fructose-bisphosphate aldolase (EC 4.1.2.13), encoded by KLFKNNHE_04446 or KLFKNNHE_00406.
- glycerone phosphate(2-) <-> glyceraldehyde 3-phosphate(2-) in the cytosol. triose-phosphate isomerase (EC 5.3.1.1), encoded by KLFKNNHE_03327.
- ATP(4-) + beta-D-fructofuranose 6-phosphate(2-) -> ADP(3-) + beta-D-fructofuranose 1,6-bisphosphate(4-) + hydron in the cytosol. phosphofructokinase (EC 2.7.1.11), encoded by KLFKNNHE_03330 or KLFKNNHE_01397.
- beta-D-fructofuranose 1,6-bisphosphate(4-) + H2O -> beta-D-fructofuranose 6-phosphate(2-) + phosphate in the cytosol. fructose-bisphosphatase (EC 3.1.3.11), encoded by KLFKNNHE_02933 or KLFKNNHE_03321 or KLFKNNHE_04441 or KLFKNNHE_03558.
- D-glucopyranose 6-phosphate(2-) + H2O -> D-glucopyranose + phosphate in the cytosol. glucose-6-phosphate phosphatase (EC 3.1.3.58, 3.1.3.9), encoded by KLFKNNHE_01912 or KLFKNNHE_03434 or KLFKNNHE_00214.
- coenzyme A(4-) + NAD(1-) + pyruvate -> acetyl-CoA(4-) + CO2 + NADH(2-) in the cytosol. pyruvate dehydrogenase (EC 1.2.1, 1.2.1.51, 1.2.4.1), encoded by KLFKNNHE_02609 and KLFKNNHE_02608 and KLFKNNHE_02610.
- ADP alpha-D-glucoside(2-) -> Glycogen + ADP(3-) + hydron in the cytosol. Glycogen synthase (ADPGlc), encoded by KLFKNNHE_03868.
- Glycogen + phosphate -> D-glucopyranose 1-phosphate(2-) in the cytosol. Glycogen phosphorylase, encoded by KLFKNNHE_03869 or KLFKNNHE_03882.
- D-glucopyranose 1-phosphate(2-) + H2O -> D-glucopyranose + phosphate in the cytosol. Glucose-1-phosphatase (EC 3.1.3.10), encoded by KLFKNNHE_00214 or KLFKNNHE_03369 or KLFKNNHE_03558.
- Glycogen -> Branching glycogen in the cytosol. 1,4-alpha-glucan branching enzyme (glycogen -> bglycogen), encoded by KLFKNNHE_03865.
- Branching glycogen + phosphate -> D-glucopyranose 1-phosphate(2-) in the cytosol. Glycogen phosphorylase, encoded by KLFKNNHE_03882 or KLFKNNHE_03869.
- Branching glycogen -> Glycogen in the cytosol. 1,4-alpha-glucan branching enzyme (glycogen -> bglycogen), encoded by KLFKNNHE_03866.
- D-glucopyranose 1-phosphate(2-) + H2O -> D-glucopyranose + phosphate in the periplasm. Glucose-1-phosphatase (EC 3.1.3.10), encoded by KLFKNNHE_00553 or KLFKNNHE_02350.
- 2-phosphonato-D-glycerate(3-) <-> 3-phosphonato-D-glycerate(3-) in the cytosol. phosphoglycerate mutase (EC 5.4.2.1, 5.4.2.11, 5.4.2.12), encoded by KLFKNNHE_01985 or KLFKNNHE_03664.

Genes: KLFKNNHE_02933, KLFKNNHE_03321, KLFKNNHE_04441, KLFKNNHE_03558, KLFKNNHE_03867, KLFKNNHE_01528, KLFKNNHE_01351, KLFKNNHE_00214, KLFKNNHE_03369, KLFKNNHE_04617, KLFKNNHE_04446, KLFKNNHE_00406, KLFKNNHE_01377, KLFKNNHE_03207, KLFKNNHE_04445, KLFKNNHE_03868, KLFKNNHE_03869, KLFKNNHE_03882, KLFKNNHE_01909, KLFKNNHE_03294, KLFKNNHE_01452, KLFKNNHE_04982, KLFKNNHE_03865, KLFKNNHE_02609, KLFKNNHE_02608, KLFKNNHE_02610, KLFKNNHE_01912, KLFKNNHE_03434, KLFKNNHE_00553, KLFKNNHE_02350, KLFKNNHE_03330, KLFKNNHE_01397, KLFKNNHE_01985, KLFKNNHE_03664, KLFKNNHE_03327, KLFKNNHE_03866